5-methylbenzimidazolyl adenosylcobamide biosynthesis from adenosylcobinamide-GDP in an organism or community that the file does not name
Subsystem of bin_126 (David-Lee86/min-com-choc), a genome-scale metabolic model of an organism or community that the file does not name. It holds 3 reactions and 5 genes.

reaction | equation | compartment | EC | gene rule | PMID
RXN-19306 | β-nicotinate D-ribonucleotide + 5-methylbenzimidazole -> 5-methylbenzimidazole ribotide phosphate + nicotinate + H+ | cytosol | - | bin_126_contig5_79620_80669_+ | -
RXN-19307 | adenosylcobinamide-GDP + 5-methylbenzimidazole ribotide phosphate -> Coα-[α-(5-methylbenzimidazolyl)]-Coβ-adenosylcobamide 5'-phosphate + GMP + H+ | cytosol | - | (bin_126_contig5_80666_80917_+) or (bin_126_contig5_80965_81705_+) | -
RXN-19324 | Coα-[α-(5-methylbenzimidazolyl)]-Coβ-adenosylcobamide 5'-phosphate + H2O -> Coα-[α-(5-methylbenzimidazolyl)]-Coβ-adenosylcobamide + phosphate | cytosol | - | (bin_126_contig5_86401_87015_-) or (bin_126_contig2_27034_27729_-) | -